Cholesterol metabolism in Clostridioides difficile M120
Subsystem of AGORA2 Clostridioides difficile M120, a genome-scale metabolic model of Clostridioides difficile M120, version 2.01. It holds 6 reactions and 6 genes.

reaction | equation | compartment | EC | gene rule | PMID
Dimethylallyltranstransferase | Dimethylallyl diphosphate + Isopentenyl diphosphate => Geranyl diphosphate + Diphosphate | cytosol | 2.5.1.1 | CDIFFM120_RS06620 and unknown genes | -
Geranyltranstransferase | Geranyl diphosphate + Isopentenyl diphosphate => Farnesyl diphosphate + Diphosphate | cytosol | 2.5.1.10 | (unknown gene and CDIFFM120_RS06620 and unknown genes or CDIFFM120_RS06620 | -
Farnesyltranstransferase | Farnesyl diphosphate + Isopentenyl diphosphate => 2-trans,6-trans,10-trans-geranylgeranyl diphosphate(3-) + Diphosphate | cytosol | 2.5.1.29 | CDIFFM120_RS17280 | -
Farnesyltranstransferase (Trans, Trans, Cis-Geranylgeranyl Diphosphate-Generating) | Farnesyl diphosphate + Isopentenyl diphosphate => Diphosphate + trans,trans,cis-Geranylgeranyl diphosphate | cytosol | 2.5.1.- | CDIFFM120_RS11685 or CDIFFM120_RS14910 | -
Squalene epoxidase (nad[c]) | proton + Nicotinamide adenine dinucleotide - reduced + O2 + squalene => (S)-2,3-epoxysqualene + Water + Nicotinamide adenine dinucleotide | cytosol | - | WP_003420256.1 | -
(S)-2,3-epoxysqualene synthase | lanosterol => (S)-2,3-epoxysqualene | cytosol | 5.4.99.7 | CDIFFM120_RS07705 | -